A KEGG organism pathway
Organism: Psilocybe cubensis (magic mushroom) (Eukaryotes > Fungi > Basidiomycetes > Agaricomycetes)
Genes are placed on KEGG's reference pathway by orthology. The organism may not use every step.
Only part of this genome's gene assignments is listed here.

Reaction sequence 1
1. L-Glutamine => Carbamoyl phosphate. 2 ATP + L-Glutamine + HCO3- + H2O <=> 2 ADP + Orthophosphate + L-Glutamate + Carbamoyl phosphate (R00575, EC 6.3.5.5). Catalysed by carbamoyl-phosphate synthase large subunit: JR316_0002392; carbamoyl-phosphate synthase small subunit: JR316_0001938; carbamoyl-phosphate synthase / aspartate carbamoyltransferase: JR316_0012332.
2. Carbamoyl phosphate => N-Carbamoyl-L-aspartate. Carbamoyl phosphate + L-Aspartate <=> Orthophosphate + N-Carbamoyl-L-aspartate (R01397, EC 2.1.3.2). Catalysed by carbamoyl-phosphate synthase / aspartate carbamoyltransferase: JR316_0012332.
3. N-Carbamoyl-L-aspartate => (S)-Dihydroorotate. (S)-Dihydroorotate + H2O <=> N-Carbamoyl-L-aspartate (R01993, EC 3.5.2.3). Catalysed by dihydroorotase: JR316_0004507.
4. (S)-Dihydroorotate => Orotate. (S)-Dihydroorotate + Quinone <=> Orotate + Hydroquinone (R01868, EC 1.3.5.2). Catalysed by dihydroorotate dehydrogenase: JR316_0008060.
5. Orotate + 5-Phospho-alpha-D-ribose 1-diphosphate => Orotidine 5'-phosphate. Orotidine 5'-phosphate + Diphosphate <=> Orotate + 5-Phospho-alpha-D-ribose 1-diphosphate (R01870, EC 2.4.2.10). Catalysed by orotate phosphoribosyltransferase: JR316_0009695, JR316_0010000, JR316_0010001.
6. Orotidine 5'-phosphate => UMP. Orotidine 5'-phosphate <=> UMP + CO2 (R00965, EC 4.1.1.23). Catalysed by orotidine-5'-phosphate decarboxylase: JR316_0004844.

Reaction sequence 2
1. IMP => N6-(1,2-Dicarboxyethyl)-AMP. GTP + IMP + L-Aspartate <=> GDP + Orthophosphate + N6-(1,2-Dicarboxyethyl)-AMP (R01135, EC 6.3.4.4). Catalysed by adenylosuccinate synthase: JR316_0003990.
2. N6-(1,2-Dicarboxyethyl)-AMP => AMP. N6-(1,2-Dicarboxyethyl)-AMP <=> Fumarate + AMP (R01083, EC 4.3.2.2). Catalysed by adenylosuccinate lyase: JR316_0011131.
3. AMP => ADP. ATP + AMP <=> 2 ADP (R00127, EC 2.7.4.3). Catalysed by adenylate kinase: JR316_0003053; adenylate kinase: JR316_0000854. Alternatively: Nucleoside triphosphate + AMP <=> NDP + ADP (R00333, EC 2.7.4.10). Catalysed by nucleoside-triphosphate--adenylate kinase: JR316_0003827.
4. ADP => ATP. ATP + NDP <=> ADP + Nucleoside triphosphate (R00331, EC 2.7.4.6). Catalysed by nucleoside-diphosphate kinase: JR316_0003214.

Reaction sequence 3
1. UMP <=> UDP. ATP + UMP <=> ADP + UDP (R00158, EC 2.7.4.14). Catalysed by UMP-CMP kinase: JR316_0003291.
2. UDP <=> UTP. ATP + UDP <=> ADP + UTP (R00156, EC 2.7.4.6). Catalysed by nucleoside-diphosphate kinase: JR316_0003214.
3. UTP => CTP. ATP + UTP + Ammonia <=> ADP + Orthophosphate + CTP (R00571, EC 6.3.4.2). Catalysed by CTP synthase: JR316_0009709. Alternatively: ATP + UTP + L-Glutamine + H2O <=> ADP + Orthophosphate + CTP + L-Glutamate (R00573, EC 6.3.4.2). Catalysed by CTP synthase: JR316_0009709.
4. CTP <=> CDP. ATP + CDP <=> ADP + CTP (R00570, EC 2.7.4.6). Catalysed by nucleoside-diphosphate kinase: JR316_0003214.

Reaction sequence 4
1. Pimeloyl-[acyl-carrier protein] => 8-Amino-7-oxononanoate. Pimeloyl-[acyl-carrier protein] + L-Alanine <=> 8-Amino-7-oxononanoate + Acyl-carrier protein + CO2 (R10124, EC 2.3.1.47). Catalysed by 8-amino-7-oxononanoate synthase: JR316_0006389.
2. New starting compound: Pimeloyl-CoA => 8-Amino-7-oxononanoate. Pimeloyl-CoA + L-Alanine <=> 8-Amino-7-oxononanoate + CoA + CO2 (R03210, EC 2.3.1.47). Catalysed by 8-amino-7-oxononanoate synthase: JR316_0006389.
3. 8-Amino-7-oxononanoate => 7,8-Diaminononanoate. S-Adenosyl-L-methionine + 8-Amino-7-oxononanoate <=> S-Adenosyl-4-methylthio-2-oxobutanoate + 7,8-Diaminononanoate (R03231, EC 2.6.1.62). Catalysed by bifunctional dethiobiotin synthetase / spermidine---8-amino-7-oxononanoate transaminase: JR316_0006218.
4. 7,8-Diaminononanoate => Dethiobiotin. ATP + 7,8-Diaminononanoate + CO2 <=> ADP + Orthophosphate + Dethiobiotin (R03182, EC 6.3.3.3). Catalysed by bifunctional dethiobiotin synthetase / spermidine---8-amino-7-oxononanoate transaminase: JR316_0006218.
5. Dethiobiotin => Biotin. Dethiobiotin + Sulfur donor + 2 S-Adenosyl-L-methionine + 2 e- + 2 H+ <=> Biotin + 2 L-Methionine + 2 5'-Deoxyadenosine (R01078, EC 2.8.1.6). Catalysed by biotin synthase: JR316_0001180.

Reaction sequence 5
1. Tetrahydrofolate => 5,10-Methylenetetrahydrofolate. 5,10-Methylenetetrahydrofolate + Glycine + H2O <=> Tetrahydrofolate + L-Serine (R00945, EC 2.1.2.1). Catalysed by glycine hydroxymethyltransferase: JR316_0010226.
2. 5,10-Methylenetetrahydrofolate <=> 5,10-Methenyltetrahydrofolate. 5,10-Methylenetetrahydrofolate + NADP+ <=> 5,10-Methenyltetrahydrofolate + NADPH (R01220, EC 1.5.1.5). Catalysed by methylenetetrahydrofolate dehydrogenase (NADP+) / methenyltetrahydrofolate cyclohydrolase / formyltetrahydrofolate synthetase: JR316_0003739.
3. 5,10-Methenyltetrahydrofolate <=> 10-Formyltetrahydrofolate. 5,10-Methenyltetrahydrofolate + H2O <=> 10-Formyltetrahydrofolate + H+ (R01655, EC 3.5.4.9). Catalysed by methylenetetrahydrofolate dehydrogenase (NADP+) / methenyltetrahydrofolate cyclohydrolase / formyltetrahydrofolate synthetase: JR316_0003739.
4. 10-Formyltetrahydrofolate => Tetrahydrofolate. Tetrahydrofolate + Formate + ATP <=> ADP + Orthophosphate + 10-Formyltetrahydrofolate (R00943, EC 6.3.4.3). Catalysed by methylenetetrahydrofolate dehydrogenase (NADP+) / methenyltetrahydrofolate cyclohydrolase / formyltetrahydrofolate synthetase: JR316_0003739.

Reaction sequence 6
1. Octanoyl-[acp] => [Glycine cleavage system H]-N6-octanoyl-L-lysine. Octanoyl-[acp] + Glycine cleavage system H <=> [Glycine cleavage system H]-N6-octanoyl-L-lysine + Acyl-carrier protein (R12428, EC 2.3.1.181). Catalysed by lipoyl(octanoyl) transferase 2: JR316_0000750.
2. [Glycine cleavage system H]-N6-octanoyl-L-lysine => Dihydrolipoylprotein. [Glycine cleavage system H]-N6-octanoyl-L-lysine + [Fe-S] cluster scaffold protein carrying a [4Fe-4S]2+ cluster + 2 S-Adenosyl-L-methionine + 2 Reduced [2Fe-2S] ferredoxin + 8 H+ <=> Dihydrolipoylprotein + [Fe-S] cluster scaffold protein + 2 Hydrogen sulfide + 4 Fe2+ + 2 L-Methionine + 2 5'-Deoxyadenosine + 2 Oxidized [2Fe-2S] ferredoxin (R12424, EC 2.8.1.8). Catalysed by lipoyl synthase: JR316_0000870.

Reaction sequence 7 (genes listed for only part of it)
1. L-Tryptophan => L-Formylkynurenine. Reaction R00678.
2. L-Formylkynurenine => L-Kynurenine. Reaction R01959.
3. L-Kynurenine => 3-Hydroxy-L-kynurenine. L-Kynurenine + Oxygen + NADPH + H+ <=> 3-Hydroxy-L-kynurenine + NADP+ + H2O (R01960, EC 1.14.13.9). Catalysed by kynurenine 3-monooxygenase: JR316_0003707.
4. 3-Hydroxy-L-kynurenine => 3-Hydroxyanthranilate. 3-Hydroxy-L-kynurenine + H2O <=> 3-Hydroxyanthranilate + L-Alanine (R02668, EC 3.7.1.3). Catalysed by kynureninase: JR316_0003708.
5. 3-Hydroxyanthranilate => 2-Amino-3-carboxymuconate semialdehyde. 3-Hydroxyanthranilate + Oxygen <=> 2-Amino-3-carboxymuconate semialdehyde (R02665, EC 1.13.11.6). Catalysed by 3-hydroxyanthranilate 3,4-dioxygenase: JR316_0011447.
6. 2-Amino-3-carboxymuconate semialdehyde => Quinolinate. Quinolinate + H2O <=> 2-Amino-3-carboxymuconate semialdehyde (R04293). Non-enzymatic.
7. Quinolinate => Nicotinate D-ribonucleotide. Nicotinate D-ribonucleotide + Diphosphate + CO2 <=> Quinolinate + 5-Phospho-alpha-D-ribose 1-diphosphate (R03348, EC 2.4.2.19). Catalysed by nicotinate-nucleotide pyrophosphorylase (carboxylating): JR316_0004860.
8. Nicotinate D-ribonucleotide => Deamino-NAD+. ATP + Nicotinate D-ribonucleotide <=> Diphosphate + Deamino-NAD+ (R03005, EC 2.7.7.1, 2.7.7.18). Catalysed by nicotinamide mononucleotide adenylyltransferase: JR316_0002411.
9. Deamino-NAD+ => NAD+. ATP + Deamino-NAD+ + L-Glutamine + H2O <=> AMP + Diphosphate + NAD+ + L-Glutamate (R00257, EC 6.3.5.1). Catalysed by NAD+ synthase (glutamine-hydrolysing): JR316_0008044.

Reaction sequence 8 (genes listed for only part of it)
1. 4-Hydroxybenzoate + all-trans-Polyprenyl diphosphate => 4-Hydroxy-3-polyprenylbenzoate. Reaction R05000.
2. 4-Hydroxy-3-polyprenylbenzoate => 3,4-Dihydroxy-5-polyprenylbenzoate. Reaction R08770.
3. 3,4-Dihydroxy-5-polyprenylbenzoate => 3-Methoxy-4-hydroxy-5-polyprenylbenzoate. 3,4-Dihydroxy-5-polyprenylbenzoate + S-Adenosyl-L-methionine <=> 3-Methoxy-4-hydroxy-5-polyprenylbenzoate + S-Adenosyl-L-homocysteine (R08771, EC 2.1.1.114). Catalysed by polyprenyldihydroxybenzoate methyltransferase / 3-demethylubiquinol 3-O-methyltransferase: JR316_0007942.
4. 3-Methoxy-4-hydroxy-5-polyprenylbenzoate => 2-Polyprenyl-6-methoxyphenol. 3-Methoxy-4-hydroxy-5-polyprenylbenzoate <=> 2-Polyprenyl-6-methoxyphenol + CO2 (R08772, EC 4.1.1.130). Catalysed by 4-hydroxy-3-methoxy-5-polyprenylbenzoate decarboxylase: JR316_0005711.
5. 2-Polyprenyl-6-methoxyphenol => 2-Methoxy-6-all-trans-polyprenyl-1,4-benzoquinol. Reaction R13426.
6. 2-Methoxy-6-all-trans-polyprenyl-1,4-benzoquinol => 5-Methoxy-2-methyl-3-(all-trans-polyprenyl)benzene-1,4-diol. S-Adenosyl-L-methionine + 2-Methoxy-6-all-trans-polyprenyl-1,4-benzoquinol <=> S-Adenosyl-L-homocysteine + 5-Methoxy-2-methyl-3-(all-trans-polyprenyl)benzene-1,4-diol (R09737, EC 2.1.1.201). Catalysed by 2-methoxy-6-polyprenyl-1,4-benzoquinol methylase: JR316_0007084.
7. 5-Methoxy-2-methyl-3-(all-trans-polyprenyl)benzene-1,4-diol => 2-Polyprenyl-3-methyl-6-methoxy-1,4-benzoquinone. Reaction R13456.
8. 2-Polyprenyl-3-methyl-6-methoxy-1,4-benzoquinone => 2-Polyprenyl-3-methyl-5-hydroxy-6-methoxy-1,4-benzoquinone. 2-Polyprenyl-3-methyl-6-methoxy-1,4-benzoquinone + NADH + Oxygen <=> 2-Polyprenyl-3-methyl-5-hydroxy-6-methoxy-1,4-benzoquinone + NAD+ + H2O (R13408, EC 1.14.13.253). Catalysed by 3-demethoxyubiquinone 3-hydroxylase (NADH): JR316_0003261.
9. 2-Polyprenyl-3-methyl-5-hydroxy-6-methoxy-1,4-benzoquinone => Ubiquinone. 2-Polyprenyl-3-methyl-5-hydroxy-6-methoxy-1,4-benzoquinone + S-Adenosyl-L-methionine <=> Ubiquinone + S-Adenosyl-L-homocysteine (R08781, EC 2.1.1.64). Catalysed by polyprenyldihydroxybenzoate methyltransferase / 3-demethylubiquinol 3-O-methyltransferase: JR316_0007942.

Reaction sequence 9 (genes listed for only part of it)
1. D-Glucose 1-phosphate => UDP-glucose. UTP + D-Glucose 1-phosphate <=> Diphosphate + UDP-glucose (R00289, EC 2.7.7.9). Catalysed by UTP--glucose-1-phosphate uridylyltransferase: JR316_0001933, JR316_0001934.
2. UDP-glucose => UDP-glucuronate. UDP-glucose + H2O + 2 NAD+ <=> UDP-glucuronate + 2 NADH + 2 H+ (R00286, EC 1.1.1.22). Catalysed by UDPglucose 6-dehydrogenase: JR316_0013062.
3. UDP-glucuronate => beta-D-Glucuronoside. Reaction R01383.
4. beta-D-Glucuronoside => D-Glucuronate. Reaction R01478.
5. D-Glucuronate => L-Gulonate. L-Gulonate + NADP+ <=> D-Glucuronate + NADPH + H+ (R01481, EC 1.1.1.2). Catalysed by alcohol dehydrogenase (NADP+): JR316_0009580, JR316_0009591.
6. L-Gulonate => L-Gulono-1,4-lactone. L-Gulono-1,4-lactone + H2O <=> L-Gulonate (R02933, EC 3.1.1.17). Catalysed by gluconolactonase: JR316_0006621, JR316_0006622, JR316_0010396, JR316_0011421.
7. L-Gulono-1,4-lactone => Ascorbate. L-Gulono-1,4-lactone + Oxygen <=> L-xylo-Hexulonolactone + Hydrogen peroxide (R03184, EC 1.1.3.8). Catalysed by L-gulonolactone oxidase: JR316_0010828. Then: Ascorbate <=> L-xylo-Hexulonolactone (R00647). Non-enzymatic. Alternatively: L-Gulono-1,4-lactone + Oxygen <=> Ascorbate + Hydrogen peroxide (R10053, EC 1.1.3.8). Catalysed by L-gulonolactone oxidase: JR316_0010828.

Reaction sequence 10 (genes listed for only part of it)
1. Glycine => 5-Aminolevulinate. Succinyl-CoA + Glycine <=> 5-Aminolevulinate + CoA + CO2 (R00830, EC 2.3.1.37). Catalysed by 5-aminolevulinate synthase: JR316_0004695.
2. 5-Aminolevulinate => Porphobilinogen. Reaction R00036.
3. Porphobilinogen => Hydroxymethylbilane. 4 Porphobilinogen + H2O <=> Hydroxymethylbilane + 4 Ammonia (R00084, EC 2.5.1.61). Catalysed by hydroxymethylbilane synthase: JR316_0000770.
4. Hydroxymethylbilane => Uroporphyrinogen III. Reaction R03165.
5. Uroporphyrinogen III => Coproporphyrinogen III. Uroporphyrinogen III <=> Coproporphyrinogen III + 4 CO2 (R03197, EC 4.1.1.37). Catalysed by uroporphyrinogen decarboxylase: JR316_0004579.
6. Coproporphyrinogen III => Protoporphyrinogen IX. Coproporphyrinogen III + Oxygen <=> Protoporphyrinogen IX + 2 CO2 + 2 H2O (R03220, EC 1.3.3.3). Catalysed by coproporphyrinogen III oxidase: JR316_0008407.
7. Protoporphyrinogen IX => Protoporphyrin. Reaction R03222.
8. Protoporphyrin => Heme. Protoporphyrin + Fe2+ <=> Heme + 2 H+ (R00310, EC 4.98.1.1). Catalysed by protoporphyrin/coproporphyrin ferrochelatase: JR316_0002302.

Reaction sequence 11 (genes listed for only part of it)
1. GTP => 2,5-Diamino-6-(5-phospho-D-ribosylamino)pyrimidin-4(3H)-one. GTP + 4 H2O <=> Formate + 2,5-Diamino-6-(5-phospho-D-ribosylamino)pyrimidin-4(3H)-one + 2 Orthophosphate (R00425, EC 3.5.4.25). Catalysed by GTP cyclohydrolase II: JR316_0004891.
2. 2,5-Diamino-6-(5-phospho-D-ribosylamino)pyrimidin-4(3H)-one => 2,5-Diamino-6-(5-phospho-D-ribitylamino)pyrimidin-4(3H)-one. Reaction R09375 or R09376.
3. 2,5-Diamino-6-(5-phospho-D-ribitylamino)pyrimidin-4(3H)-one => 5-Amino-6-(5'-phospho-D-ribitylamino)uracil. Reaction R09377.
4. 5-Amino-6-(5'-phospho-D-ribitylamino)uracil => 5-Amino-6-(1-D-ribitylamino)uracil. Reaction R07280.
5. New starting compound: D-Ribulose 5-phosphate => L-3,4-Dihydroxybutan-2-one 4-phosphate. D-Ribulose 5-phosphate <=> L-3,4-Dihydroxybutan-2-one 4-phosphate + Formate (R07281, EC 4.1.99.12). Catalysed by 3,4-dihydroxy 2-butanone 4-phosphate synthase: JR316_0008074.
6. 5-Amino-6-(1-D-ribitylamino)uracil + L-3,4-Dihydroxybutan-2-one 4-phosphate => 6,7-Dimethyl-8-(D-ribityl)lumazine. 5-Amino-6-(1-D-ribitylamino)uracil + L-3,4-Dihydroxybutan-2-one 4-phosphate <=> 6,7-Dimethyl-8-(D-ribityl)lumazine + 2 H2O + Orthophosphate (R04457, EC 2.5.1.78). Catalysed by 6,7-dimethyl-8-ribityllumazine synthase: JR316_0003349.
7. 6,7-Dimethyl-8-(D-ribityl)lumazine => Riboflavin. Reaction R00066.
8. Riboflavin => FMN. ATP + Riboflavin <=> ADP + FMN (R00549, EC 2.7.1.26). Catalysed by riboflavin kinase: JR316_0004701.
9. FMN => FAD. ATP + FMN <=> Diphosphate + FAD (R00161, EC 2.7.7.2). Catalysed by FAD synthetase: JR316_0013078.

Reaction sequence 12 (genes listed for only part of it)
1. Pantothenate => D-4'-Phosphopantothenate. ATP + Pantothenate <=> ADP + D-4'-Phosphopantothenate (R03018, EC 2.7.1.33). Catalysed by type II pantothenate kinase: JR316_0000395.
2. D-4'-Phosphopantothenate => (R)-4'-Phosphopantothenoyl-L-cysteine. ATP + D-4'-Phosphopantothenate + L-Cysteine <=> AMP + Diphosphate + (R)-4'-Phosphopantothenoyl-L-cysteine (R04230, EC 6.3.2.51). Catalysed by phosphopantothenate---cysteine ligase (ATP): JR316_0008795.
3. (R)-4'-Phosphopantothenoyl-L-cysteine => Pantetheine 4'-phosphate. (R)-4'-Phosphopantothenoyl-L-cysteine <=> Pantetheine 4'-phosphate + CO2 (R03269, EC 4.1.1.36). Catalysed by phosphopantothenoylcysteine decarboxylase: JR316_0006962.
4. Pantetheine 4'-phosphate => Dephospho-CoA. Reaction R03035.
5. Dephospho-CoA => CoA. ATP + Dephospho-CoA <=> ADP + CoA (R00130, EC 2.7.1.24). Catalysed by dephospho-CoA kinase: JR316_0000146.

Reaction sequence 13 (genes listed for only part of it)
1. L-Valine <=> 3-Methyl-2-oxobutanoic acid. L-Valine + 2-Oxoglutarate <=> 3-Methyl-2-oxobutanoic acid + L-Glutamate (R01214, EC 2.6.1.42). Catalysed by branched-chain amino acid aminotransferase: JR316_0001232, JR316_0001473.
2. 3-Methyl-2-oxobutanoic acid => 2-Dehydropantoate. 5,10-Methylenetetrahydrofolate + 3-Methyl-2-oxobutanoic acid + H2O <=> Tetrahydrofolate + 2-Dehydropantoate (R01226, EC 2.1.2.11). Catalysed by 3-methyl-2-oxobutanoate hydroxymethyltransferase: JR316_0002650.
3. 2-Dehydropantoate => (R)-Pantoate. Reaction R02472.
4. New starting compound: L-Aspartate => beta-Alanine. Reaction R00489.
5. (R)-Pantoate + beta-Alanine => Pantothenate. ATP + (R)-Pantoate + beta-Alanine <=> AMP + Diphosphate + Pantothenate (R02473, EC 6.3.2.1). Catalysed by pantoate--beta-alanine ligase: JR316_0007918.

Reaction sequence 14
1. L-Glutamate => gamma-L-Glutamyl-L-cysteine. ATP + L-Glutamate + L-Cysteine <=> ADP + Orthophosphate + gamma-L-Glutamyl-L-cysteine (R00894, EC 6.3.2.2). Catalysed by glutamate---cysteine ligase catalytic subunit: JR316_0002472.
2. gamma-L-Glutamyl-L-cysteine => Glutathione. ATP + gamma-L-Glutamyl-L-cysteine + Glycine <=> ADP + Orthophosphate + Glutathione (R00497, EC 6.3.2.3). Catalysed by glutathione synthase: JR316_0007259.

Further reactions
- Uroporphyrinogen III => Precorrin 2. 2 S-Adenosyl-L-methionine + Uroporphyrinogen III <=> 2 S-Adenosyl-L-homocysteine + Precorrin 2 (R03194, EC 2.1.1.107). Catalysed by uroporphyrin-III C-methyltransferase: JR316_0000168.
- Precorrin 2 => Sirohydrochlorin. Precorrin 2 + NAD+ <=> Sirohydrochlorin + NADH + H+ (R03947, EC 1.3.1.76). Catalysed by precorrin-2 dehydrogenase / sirohydrochlorin ferrochelatase: JR316_0003592.
- 3-Ketoglutaryl-[acp] methyl ester => 3-Hydroxyglutaryl-[acp] methyl ester. 3-Ketoglutaryl-[acp] methyl ester + NADPH + H+ <=> 3-Hydroxyglutaryl-[acp] methyl ester + NADP+ (R10116, EC 1.1.1.100). Catalysed by 3-oxoacyl-[acyl-carrier protein] reductase: JR316_0001387, JR316_0009650.
- 3-Ketopimeloyl-[acp] methyl ester => 3-Hydroxypimeloyl-[acp] methyl ester. 3-Ketopimeloyl-[acp] methyl ester + NADPH + H+ <=> 3-Hydroxypimeloyl-[acp] methyl ester + NADP+ (R10120, EC 1.1.1.100). Catalysed by 3-oxoacyl-[acyl-carrier protein] reductase: JR316_0001387, JR316_0009650.
- 4-Amino-2-methyl-5-(phosphooxymethyl)pyrimidine => 4-Amino-5-hydroxymethyl-2-methylpyrimidine diphosphate. ATP + 4-Amino-2-methyl-5-(phosphooxymethyl)pyrimidine <=> ADP + 4-Amino-5-hydroxymethyl-2-methylpyrimidine diphosphate (R04509, EC 2.7.4.7). Catalysed by hydroxymethylpyrimidine/phosphomethylpyrimidine kinase / thiaminase: JR316_0003042.
- 4-Amino-5-hydroxymethyl-2-methylpyrimidine diphosphate + 2-(2-Carboxy-4-methylthiazol-5-yl)ethyl phosphate => Thiamin monophosphate. 4-Amino-5-hydroxymethyl-2-methylpyrimidine diphosphate + 2-(2-Carboxy-4-methylthiazol-5-yl)ethyl phosphate <=> Thiamin monophosphate + Diphosphate + CO2 (R10712, EC 2.5.1.3). Catalysed by thiamine-phosphate diphosphorylase / hydroxyethylthiazole kinase: JR316_0001840.
- Coproporphyrin III => Fe-coproporphyrin III. Fe-coproporphyrin III + 2 H+ <=> Coproporphyrin III + Fe2+ (R11329, EC 4.99.1.9). Catalysed by protoporphyrin/coproporphyrin ferrochelatase: JR316_0002302.
- D-Fructose 6-phosphate => D-Mannose 6-phosphate. D-Mannose 6-phosphate <=> D-Fructose 6-phosphate (R00772, EC 5.3.1.8). Catalysed by mannose-6-phosphate isomerase: JR316_0007687.
- D-Mannose 6-phosphate <=> D-Mannose 1-phosphate (R01818, EC 5.4.2.8). Catalysed by phosphomannomutase: JR316_0008234, JR316_0008244.
- Sirohydrochlorin => Siroheme. Siroheme + 2 H+ <=> Fe2+ + Sirohydrochlorin (R02864, EC 4.99.1.4). Catalysed by precorrin-2 dehydrogenase / sirohydrochlorin ferrochelatase: JR316_0003592.
- Dihydropteroate => Dihydrofolate. ATP + Dihydropteroate + L-Glutamate <=> ADP + Orthophosphate + Dihydrofolate (R02237, EC 6.3.2.17). Catalysed by folylpolyglutamate synthase: JR316_0004484.
- Dihydrofolate <=> Tetrahydrofolate. Tetrahydrofolate + NAD+ <=> Dihydrofolate + NADH + H+ (R00936, EC 1.5.1.3). Catalysed by dihydrofolate reductase: JR316_0001019.
- Dihydrofolate <=> Tetrahydrofolate. Tetrahydrofolate + NADP+ <=> Dihydrofolate + NADPH + H+ (R00939, EC 1.5.1.3). Catalysed by dihydrofolate reductase: JR316_0001019.
- 2-Oxo-3-hydroxy-4-phosphobutanoate <=> O-Phospho-4-hydroxy-L-threonine. O-Phospho-4-hydroxy-L-threonine + 2-Oxoglutarate <=> 2-Oxo-3-hydroxy-4-phosphobutanoate + L-Glutamate (R05085, EC 2.6.1.52). Catalysed by phosphoserine aminotransferase: JR316_0003481.
- Glycine + NAD+ => ADP-5-ethyl-4-methylthiazole-2-carboxylate. NAD+ + Glycine + [Protein]-L-cysteine <=> ADP-5-ethyl-4-methylthiazole-2-carboxylate + Nicotinamide + [Protein]-dehydroalanine + 3 H2O (R10685, EC 2.4.2.60). Catalysed by cysteine-dependent adenosine diphosphate thiazole synthase: JR316_0006998.
- GTP => (8S)-3',8-Cyclo-7,8-dihydroguanosine 5'-triphosphate. GTP + S-Adenosyl-L-methionine + Reduced acceptor <=> (8S)-3',8-Cyclo-7,8-dihydroguanosine 5'-triphosphate + 5'-Deoxyadenosine + L-Methionine + Acceptor (R09394, EC 4.1.99.22). Catalysed by GTP 3',8-cyclase / cyclic pyranopterin monophosphate synthase: JR316_0000315.
- (8S)-3',8-Cyclo-7,8-dihydroguanosine 5'-triphosphate => Precursor Z. (8S)-3',8-Cyclo-7,8-dihydroguanosine 5'-triphosphate + H2O <=> Precursor Z + Diphosphate (R11372, EC 4.6.1.17). Catalysed by GTP 3',8-cyclase / cyclic pyranopterin monophosphate synthase: JR316_0000315.
- 3-Aminopropanal => beta-Alanine. 3-Aminopropanal + NAD+ + H2O <=> beta-Alanine + NADH + H+ (R00904, EC 1.2.1.3). Catalysed by aldehyde dehydrogenase (NAD+): JR316_0000075, JR316_0005026, JR316_0006509, JR316_0007701, JR316_0007750, JR316_0007751, JR316_0008679, JR316_0011302, JR316_0011306.
- 8-Amino-7-(carboxyamino)nonanoate => Dethiobiotin. 8-Amino-7-(carboxyamino)nonanoate + ATP <=> Dethiobiotin + ADP + Orthophosphate (R12934, EC 6.3.3.3). Catalysed by bifunctional dethiobiotin synthetase / spermidine---8-amino-7-oxononanoate transaminase: JR316_0006218.
- [Lipoyl-carrier protein E2]-N6-octanoyl-L-lysine => Enzyme N6-(dihydrolipoyl)lysine. [Lipoyl-carrier protein E2]-N6-octanoyl-L-lysine + [Fe-S] cluster scaffold protein carrying a [4Fe-4S]2+ cluster + 2 S-Adenosyl-L-methionine + 2 Reduced [2Fe-2S] ferredoxin + 8 H+ <=> Enzyme N6-(dihydrolipoyl)lysine + [Fe-S] cluster scaffold protein + 2 Hydrogen sulfide + 4 Fe2+ + 2 L-Methionine + 2 5'-Deoxyadenosine + 2 Oxidized [2Fe-2S] ferredoxin (R12423, EC 2.8.1.8). Catalysed by lipoyl synthase: JR316_0000870.
- D-Ribose 5-phosphate + D-Glyceraldehyde 3-phosphate + L-Glutamine => Pyridoxal phosphate. D-Ribose 5-phosphate + D-Glyceraldehyde 3-phosphate + L-Glutamine <=> Pyridoxal phosphate + L-Glutamate + 3 H2O + Orthophosphate (R10089, EC 4.3.3.6). Catalysed by pyridoxal 5'-phosphate synthase pdxS subunit: JR316_0003478; pyridoxal 5'-phosphate synthase pdxT subunit: JR316_0005304.
- Phylloquinone => Phylloquinol. Phylloquinone + NADH + H+ <=> Phylloquinol + NAD+ (R03816, EC 1.6.5.2). Catalysed by NAD(P)H dehydrogenase (quinone): JR316_0007721, JR316_0007722, JR316_0010300.
- Heme => Heme O. Heme + H2O + trans,trans-Farnesyl diphosphate <=> Heme O + Diphosphate (R07411, EC 2.5.1.141). Catalysed by heme o synthase: JR316_0007811.
- Heme O => Heme A. Heme O + H2O + 2 Acceptor <=> Heme A + 2 Reduced acceptor (R07412, EC 1.17.99.9). Catalysed by heme a synthase: JR316_0005055.
- GTP => 7,8-Dihydroneopterin 3'-triphosphate. GTP + H2O <=> 7,8-Dihydroneopterin 3'-triphosphate + Formate (R00424, EC 3.5.4.16). Catalysed by GTP cyclohydrolase IA: JR316_0005050.
- 4-Methyl-5-(2-phosphooxyethyl)thiazole + 4-Amino-5-hydroxymethyl-2-methylpyrimidine diphosphate => Thiamin monophosphate. 4-Amino-5-hydroxymethyl-2-methylpyrimidine diphosphate + 4-Methyl-5-(2-phosphooxyethyl)thiazole <=> Diphosphate + Thiamin monophosphate (R03223, EC 2.5.1.3). Catalysed by thiamine-phosphate diphosphorylase / hydroxyethylthiazole kinase: JR316_0001840.
- Menaquinone => Menaquinol. Menaquinone + H+ + NADH <=> Menaquinol + NAD+ (R02964, EC 1.6.5.2). Catalysed by NAD(P)H dehydrogenase (quinone): JR316_0007721, JR316_0007722, JR316_0010300.
- NAD+ => NADP+. ATP + NAD+ <=> ADP + NADP+ (R00104, EC 2.7.1.23). Catalysed by NAD+ kinase: JR316_0002185, JR316_0009838.
- 6-Hydroxymethyl-7,8-dihydropterin diphosphate => N-[(7,8-Dihydropterin-6-yl)methyl]-4-(beta-D-ribofuranosyl)aniline 5'-phosphate. 6-Hydroxymethyl-7,8-dihydropterin diphosphate + 4-(beta-D-Ribofuranosyl)aniline 5'-phosphate <=> N-[(7,8-Dihydropterin-6-yl)methyl]-4-(beta-D-ribofuranosyl)aniline 5'-phosphate + Diphosphate (R10339, EC 2.5.1.105). Catalysed by 7,8-dihydropterin-6-yl-methyl-4-(beta-D-ribofuranosyl)aminobenzene 5'-phosphate synthase: JR316_0001908.
- Dihydrofolate <=> Folate. Dihydrofolate + NAD+ <=> Folate + NADH + H+ (R02235, EC 1.5.1.3). Catalysed by dihydrofolate reductase: JR316_0001019.
- Folate => Tetrahydrofolate. Tetrahydrofolate + 2 NAD+ <=> Folate + 2 NADH + 2 H+ (R00937, EC 1.5.1.3). Catalysed by dihydrofolate reductase: JR316_0001019.
- Tetrahydrofolate <=> THF-L-glutamate. ATP + Tetrahydrofolate + L-Glutamate <=> ADP + Orthophosphate + THF-L-glutamate (R00942, EC 6.3.2.17). Catalysed by folylpolyglutamate synthase: JR316_0004484.
- Folate => Tetrahydrofolate. Tetrahydrofolate + 2 NADP+ <=> Folate + 2 NADPH + 2 H+ (R00940, EC 1.5.1.3). Catalysed by dihydrofolate reductase: JR316_0001019.
- Dihydrofolate <=> Folate. Dihydrofolate + NADP+ <=> Folate + NADPH + H+ (R02236, EC 1.5.1.3). Catalysed by dihydrofolate reductase: JR316_0001019.
- Thiamine => 5-(2-Hydroxyethyl)-4-methylthiazole + 4-Amino-5-hydroxymethyl-2-methylpyrimidine. Thiamine + H2O <=> 4-Amino-5-hydroxymethyl-2-methylpyrimidine + 5-(2-Hydroxyethyl)-4-methylthiazole + H+ (R02133, EC 3.5.99.2). Catalysed by hydroxymethylpyrimidine/phosphomethylpyrimidine kinase / thiaminase: JR316_0003042.
- 4-Amino-5-hydroxymethyl-2-methylpyrimidine => 4-Amino-2-methyl-5-(phosphooxymethyl)pyrimidine. ATP + 4-Amino-5-hydroxymethyl-2-methylpyrimidine <=> ADP + 4-Amino-2-methyl-5-(phosphooxymethyl)pyrimidine (R03471, EC 2.7.1.49). Catalysed by hydroxymethylpyrimidine/phosphomethylpyrimidine kinase / thiaminase: JR316_0003042.
- 5-(2-Hydroxyethyl)-4-methylthiazole => 4-Methyl-5-(2-phosphooxyethyl)thiazole. ATP + 5-(2-Hydroxyethyl)-4-methylthiazole <=> ADP + 4-Methyl-5-(2-phosphooxyethyl)thiazole (R04448, EC 2.7.1.50). Catalysed by thiamine-phosphate diphosphorylase / hydroxyethylthiazole kinase: JR316_0001840.
- Enzyme N6-(dihydrolipoyl)lysine <=> Enzyme N6-(lipoyl)lysine. Enzyme N6-(dihydrolipoyl)lysine + NAD+ <=> Enzyme N6-(lipoyl)lysine + NADH + H+ (R07618, EC 1.8.1.4). Catalysed by dihydrolipoyl dehydrogenase: JR316_0011840.
- Pyridoxal <=> Pyridoxal phosphate. Pyridoxal phosphate + H2O <=> Pyridoxal + Orthophosphate (R00173, EC 3.1.3.74). Catalysed by pyridoxal phosphate phosphatase PHOSPHO2: JR316_0002027.
- Pyridoxal <=> Pyridoxal phosphate. ATP + Pyridoxal <=> ADP + Pyridoxal phosphate (R00174, EC 2.7.1.35). Catalysed by pyridoxine kinase: JR316_0007837.
- L-Methionine => S-Adenosyl-L-methionine. Orthophosphate + Diphosphate + S-Adenosyl-L-methionine <=> ATP + L-Methionine + H2O (R00177, EC 2.5.1.6). Catalysed by S-adenosylmethionine synthetase: JR316_0008903.
- Pyridoxine <=> Pyridoxine phosphate. ATP + Pyridoxine <=> ADP + Pyridoxine phosphate (R01909, EC 2.7.1.35). Catalysed by pyridoxine kinase: JR316_0007837.
- Pyridoxine <=> Pyridoxine phosphate. Pyridoxine + Orthophosphate <=> Pyridoxine phosphate + H2O (R01911, EC 3.1.3.74). Catalysed by pyridoxal phosphate phosphatase PHOSPHO2: JR316_0002027.
- L-Cysteine => [Enzyme]-S-sulfanylcysteine. [Enzyme]-cysteine + L-Cysteine <=> [Enzyme]-S-sulfanylcysteine + L-Alanine (R07460, EC 2.8.1.7). Catalysed by cysteine desulfurase: JR316_0003436.
- 7,8-Dihydrobiopterin => Tetrahydrobiopterin. Tetrahydrobiopterin + NADP+ <=> 7,8-Dihydrobiopterin + NADPH + H+ (R11765, EC 1.5.1.3). Catalysed by dihydrofolate reductase: JR316_0001019.
- THF-polyglutamate <=> THF-polyglutamate. ATP + THF-polyglutamate(n) + L-Glutamate <=> ADP + Orthophosphate + THF-polyglutamate(n+1) (R04241, EC 6.3.2.17). Catalysed by folylpolyglutamate synthase: JR316_0004484.

The pathway described above: Biosynthesis of cofactors - Psilocybe cubensis (magic mushroom)
KEGG pathway pcub01240
Class: Pathway map

Modules complete in this genome
- Adenine ribonucleotide biosynthesis, IMP => ADP,ATP (M00049)
- De novo pyrimidine biosynthesis, glutamine (+ PRPP) => UMP (M00051)
- Pyrimidine ribonucleotide biosynthesis, UMP => UDP/UTP,CDP/CTP (M00052)
- C1-unit interconversion, eukaryotes (M00141)
- Biotin biosynthesis, pimeloyl-ACP/CoA => biotin (M00123)
- Lipoic acid biosynthesis, eukaryotes, octanoyl-ACP => dihydrolipoyl-H (M00882)
- Pyridoxal phosphate biosynthesis, R5P + glyceraldehyde-3P + glutamine => pyridoxal-P (M00916)
